Lahtvee2016 - Automatically generated model for S. cerevisiae - temp33_2 (BioModels MODEL1511100023): Purine metabolism
Organism: Saccharomyces cerevisiae
19 reactions.

- ATP + L-aspartate + 1-(5-phospho-D-ribosyl)-5-amino-4-imidazolecarboxylate ⇌ ADP + (2S)-2-[5-amino-1-(5-phospho-beta-D-ribosyl)imidazole-4-carboxamido]succinic acid + phosphate in the cytosol. Phosphoribosylaminoimidazole-succinocarboxamide synthase (EC 6.3.2.6), no gene assigned.
- (2S)-2-[5-amino-1-(5-phospho-beta-D-ribosyl)imidazole-4-carboxamido]succinic acid ⇌ fumarate + 5-amino-1-(5-phospho-D-ribosyl)imidazole-4-carboxamide in the cytosol. Adenylosuccinate lyase (EC 4.3.2.2), no gene assigned.
- 10-formyltetrahydrofolate + 5-amino-1-(5-phospho-D-ribosyl)imidazole-4-carboxamide ⇌ 5-formamido-1-(5-phospho-D-ribosyl)imidazole-4-carboxamide + tetrahydrofolate in the cytosol. Phosphoribosylaminoimidazolecarboxamide formyltransferase (EC 2.1.2.3), no gene assigned.
- 5-formamido-1-(5-phospho-D-ribosyl)imidazole-4-carboxamide ⇌ IMP + H2O in the cytosol. IMP cyclohydrolase (EC 3.5.4.10), no gene assigned.
- IMP + GTP + L-aspartate → GDP + N6-(1,2-dicarboxyethyl)-AMP + phosphate in the cytosol. Adenylosuccinate synthetase (EC 6.3.4.4), no gene assigned.
- N6-(1,2-dicarboxyethyl)-AMP ⇌ AMP + fumarate in the cytosol. Adenylosuccinate lyase (EC 4.3.2.2), no gene assigned.
- IMP + NAD(+) + H2O → xanthosine 5'-phosphate + NADH in the cytosol. Probable inosine-5'-monophosphate dehydrogenase IMD3 (EC 1.1.1.205), no gene assigned.
- xanthosine 5'-phosphate + ATP + L-glutamine + H2O → AMP + GMP + L-glutamate + diphosphate in the cytosol. GMP synthase [glutamine-hydrolyzing] (EC 6.3.5.2), no gene assigned.
- GMP + ATP ⇌ ADP + GDP in the cytosol. Guanylate kinase (EC 2.7.4.8), no gene assigned.
- GMP + dATP ⇌ GDP + dADP in the cytosol. Guanylate kinase (EC 2.7.4.8), no gene assigned.
- 1-(5-phospho-D-ribosyl)-5-amino-4-imidazolecarboxylate ⇌ 5-amino-1-(5-phospho-D-ribosyl)imidazole + CO2 in the cytosol. Phosphoribosylaminoimidazole carboxylase (EC 4.1.1.21), no gene assigned.
- L-glutamine + 5-phospho-alpha-D-ribose 1-diphosphate + H2O → 5-phospho-D-ribosylamine + L-glutamate + diphosphate in the cytosol. Amidophosphoribosyltransferase (EC 2.4.2.14), no gene assigned.
- ATP + glycine + 5-phospho-D-ribosylamine ⇌ ADP + N(1)-(5-phospho-D-ribosyl)glycinamide + phosphate in the cytosol. Phosphoribosylamine--glycine ligase (EC 6.3.4.13), no gene assigned.
- 10-formyltetrahydrofolate + N(1)-(5-phospho-D-ribosyl)glycinamide → tetrahydrofolate + N(2)-formyl-N(1)-(5-phospho-D-ribosyl)glycinamide in the cytosol. Phosphoribosylglycinamide formyltransferase (EC 2.1.2.2), no gene assigned.
- ATP + L-glutamine + N(2)-formyl-N(1)-(5-phospho-D-ribosyl)glycinamide + H2O → ADP + L-glutamate + 2-formamido-N(1)-(5-phospho-D-ribosyl)acetamidine + phosphate in the cytosol. Phosphoribosylformylglycinamidine synthase (EC 6.3.5.3), no gene assigned.
- ATP + 2-formamido-N(1)-(5-phospho-D-ribosyl)acetamidine → ADP + 5-amino-1-(5-phospho-D-ribosyl)imidazole + phosphate in the cytosol. Phosphoribosylformylglycinamidine cyclo-ligase (EC 6.3.3.1), no gene assigned.
- AMP + H2O → IMP + NH3 in the cytosol. AMP deaminase (EC 3.5.4.6), no gene assigned.
- ADP + ATP → P1,P4-bis(5'-adenosyl) tetraphosphate + phosphate in the cytosol. ATP adenylyltransferase (EC 2.7.7.53), no gene assigned.
- dGMP + ATP ⇌ dGDP + ADP in the cytosol. Guanylate kinase (EC 2.7.4.8), no gene assigned.